# Metabolic pathways - Klebsiella sp. CTHL.F3a (part 7 of 11)
KEGG pathway klc01100
Organism: Klebsiella sp. CTHL.F3a (Prokaryotes > Bacteria > Enterobacteria > Klebsiella)
Projected from a reference pathway through KEGG orthologs, so not all of it need apply to this organism.

[Further reactions]
- Oxaloacetate <=> L-Aspartate. L-Aspartate + 2-Oxoglutarate <=> Oxaloacetate + L-Glutamate (R00355, EC 2.6.1.1). Catalysed by aspartate aminotransferase: K7H21_17810; aspartate aminotransferase: K7H21_18025.
- Pyruvate <=> L-Alanine. L-Alanine + 2-Oxoglutarate <=> Pyruvate + L-Glutamate (R00258, EC 2.6.1.2). Catalysed by alanine-synthesizing transaminase: alaA (K7H21_08150).
- N-Acetyl-L-citrulline <=> L-Citrulline. N-Acetyl-L-citrulline + H2O <=> Acetate + L-Citrulline (R09107, EC 3.5.1.16). Catalysed by acetylornithine deacetylase: argE.
- Anthraniloyl-CoA <=> 2-Methylquinolin-4-ol. Anthraniloyl-CoA + 2 Malonyl-CoA <=> 2-Methylquinolin-4-ol + 3 CO2 + 3 CoA (R12049, EC 2.3.1.-). Catalysed by acyl carrier protein: K7H21_05760, acpP (K7H21_16930), K7H21_26405.
- Indoleglycerol phosphate <=> Indole. Indoleglycerol phosphate <=> Indole + D-Glyceraldehyde 3-phosphate (R02340, EC 4.2.1.20). Catalysed by tryptophan synthase alpha chain: trpA; tryptophan synthase beta chain: trpB.
- Nitrogen <=> Ammonia. 16 ATP + Nitrogen + 8 Reduced ferredoxin + 8 H+ + 16 H2O <=> 16 Orthophosphate + 16 ADP + 8 Oxidized ferredoxin + 2 Ammonia + Hydrogen (R05185, EC 1.18.6.1). Catalysed by nitrogenase molybdenum-iron protein alpha chain: nifD (K7H21_09590); nitrogenase iron protein NifH: nifH (K7H21_09595); nitrogenase molybdenum-iron protein beta chain: nifK (K7H21_09585).
- Acetate <=> Acetyl-CoA. ATP + Acetate + CoA <=> AMP + Diphosphate + Acetyl-CoA (R00235, EC 6.2.1.1). Catalysed by acetyl-CoA synthetase: acs (K7H21_25905).
- CO2 <=> Formate. CO2 + Hydrogen <=> Formate (R12754, EC 1.17.98.5). Catalysed by formate dehydrogenase (hydrogenase) / hydrogen-dependent carbon dioxide reductase: fdhF (K7H21_11145), fdhF (K7H21_11920), fdhF (K7H21_25890).
- 5,10-Methylenetetrahydrofolate <=> 5-Methyltetrahydrofolate. 5-Methyltetrahydrofolate + NAD+ <=> 5,10-Methylenetetrahydrofolate + NADH + H+ (R07168, EC 1.5.1.54). Catalysed by methylenetetrahydrofolate reductase (NADH): metF (K7H21_27270).
- Thiamin monophosphate <=> Thiamine. Thiamin monophosphate + H2O <=> Thiamine + Orthophosphate (R02135, EC 3.1.3.1, 3.1.3.100). Catalysed by alkaline phosphatase: phoA; ribosome biogenesis GTPase / thiamine phosphate phosphatase: rsgA (K7H21_25555).
- L-Threonine <=> 2-Oxobutanoate. L-Threonine <=> 2-Oxobutanoate + Ammonia (R00996, EC 4.3.1.19). Catalysed by threonine dehydratase: ilvA (K7H21_27075).
- 7,8-Dihydroneopterin 3'-triphosphate <=> 6-Pyruvoyltetrahydropterin. 7,8-Dihydroneopterin 3'-triphosphate <=> 6-Pyruvoyltetrahydropterin + Triphosphate (R04286, EC 4.2.3.12). Catalysed by 6-pyruvoyltetrahydropterin/6-carboxytetrahydropterin synthase: queD.
- N-Acetyl-D-mannosamine <=> N-Acetyl-D-mannosamine 6-phosphate. ATP + N-Acetyl-D-mannosamine <=> ADP + N-Acetyl-D-mannosamine 6-phosphate (R02705, EC 2.7.1.60). Catalysed by N-acylmannosamine kinase: K7H21_27985.
- Ammonia <=> L-Glutamine. ATP + L-Glutamate + Ammonia <=> ADP + Orthophosphate + L-Glutamine (R00253, EC 6.3.1.2). Catalysed by glutamine synthetase: glnA (K7H21_27685).
- (2R)-3-Sulfolactate <=> 3-Sulfopyruvate. (2R)-3-Sulfolactate + NAD+ <=> 3-Sulfopyruvate + NADH + H+ (R07136, EC 1.1.1.37). Catalysed by malate dehydrogenase: mdh.
- L-Aspartate 4-semialdehyde <=> L-2,4-Diaminobutanoate. L-Glutamate + L-Aspartate 4-semialdehyde <=> 2-Oxoglutarate + L-2,4-Diaminobutanoate (R06977, EC 2.6.1.76). Catalysed by diaminobutyrate-2-oxoglutarate transaminase: K7H21_14065.
- 4-Maleylacetoacetate <=> 4-Fumarylacetoacetate (R03181, EC 5.2.1.2). Catalysed by maleylacetoacetate isomerase: maiA (K7H21_08770).
- 3-Oxopropanoate <=> Acetyl-CoA. 3-Oxopropanoate + CoA + NAD+ <=> Acetyl-CoA + CO2 + NADH + H+ (R00705, EC 1.2.1.18, 1.2.1.27). Catalysed by malonate-semialdehyde dehydrogenase (acetylating) / methylmalonate-semialdehyde dehydrogenase: K7H21_24970, K7H21_25195.
- 3-Oxopropanoate <=> Acetyl-CoA. 3-Oxopropanoate + CoA + NADP+ <=> Acetyl-CoA + CO2 + NADPH + H+ (R00706, EC 1.2.1.18). Catalysed by malonate-semialdehyde dehydrogenase (acetylating) / methylmalonate-semialdehyde dehydrogenase: K7H21_24970, K7H21_25195.
- O-Phospho-L-homoserine <=> L-Threonine. O-Phospho-L-homoserine + H2O <=> L-Threonine + Orthophosphate (R01466, EC 4.2.3.1). Catalysed by threonine synthase: thrC (K7H21_23970).
- Reduced FMN <=> FMN. Reduced FMN + NAD+ <=> FMN + NADH + H+ (R05705, EC 1.5.1.36, 1.5.1.41). Catalysed by flavin reductase (NADH): K7H21_24400; NAD(P)H-flavin reductase: fre (K7H21_26680).
- 1-Dephospho-KDO2-lipid A <=> 1-PEtN-KDO2-lipid A. Phosphatidylethanolamine + 1-Dephospho-KDO2-lipid A <=> Diacylglycerol + 1-PEtN-KDO2-lipid A (R12202, EC 2.7.8.43). Catalysed by lipid A ethanolaminephosphotransferase: eptA (K7H21_19200), K7H21_21135.
- L-Serine <=> Pyruvate. L-Serine <=> Pyruvate + Ammonia (R00220, EC 4.3.1.17, 4.3.1.19). Catalysed by L-serine dehydratase: K7H21_05385, sdaA (K7H21_10860), K7H21_14295; threonine dehydratase: ilvA.
- 8-Amino-7-(carboxyamino)nonanoate <=> Dethiobiotin. 8-Amino-7-(carboxyamino)nonanoate + ATP <=> Dethiobiotin + ADP + Orthophosphate (R12934, EC 6.3.3.3). Catalysed by dethiobiotin synthetase: bioD.
- Decaprenol phosphate + UDP-N-acetyl-D-glucosamine <=> GlcNAc-pyrophosphoryldecaprenol. UDP-N-acetyl-D-glucosamine + Decaprenol phosphate <=> UMP + GlcNAc-pyrophosphoryldecaprenol (R12075, EC 2.7.8.35). Catalysed by UDP-GlcNAc:undecaprenyl-phosphate/decaprenyl-phosphate GlcNAc-1-phosphate transferase: wecA (K7H21_26990).
- 1D-myo-Inositol 3-phosphate <=> myo-Inositol. 1D-myo-Inositol 3-phosphate + H2O <=> myo-Inositol + Orthophosphate (R01187, EC 3.1.3.25). Catalysed by myo-inositol-1(or 4)-monophosphatase: suhB (K7H21_07130), K7H21_20220.
- Glycerone <=> Glycerone phosphate. ATP + Glycerone <=> ADP + Glycerone phosphate (R01011, EC 2.7.1.29). Catalysed by glycerone kinase: K7H21_03395.
- 6-Phospho-D-gluconate <=> 2-Dehydro-3-deoxy-6-phospho-D-gluconate. 6-Phospho-D-gluconate <=> 2-Dehydro-3-deoxy-6-phospho-D-gluconate + H2O (R02036, EC 4.2.1.12). Catalysed by phosphogluconate dehydratase: edd (K7H21_10640).
- (S)-Malate <=> Pyruvate + CO2. (S)-Malate + NADP+ <=> Pyruvate + CO2 + NADPH + H+ (R00216, EC 1.1.1.40). Catalysed by malate dehydrogenase (oxaloacetate-decarboxylating)(NADP+): maeB (K7H21_07505).
- 2-Oxo-2,3-dihydrofuran-5-acetate <=> 3-Oxoadipate. 2-Oxo-2,3-dihydrofuran-5-acetate + H2O <=> 3-Oxoadipate (R02991, EC 3.1.1.24). Catalysed by 3-oxoadipate enol-lactonase: pcaD (K7H21_12770).
- sn-Glycerol 3-phosphate <=> 1-Acyl-sn-glycerol 3-phosphate. sn-Glycerol 3-phosphate + Acyl-CoA <=> 1-Acyl-sn-glycerol 3-phosphate + CoA (R00851, EC 2.3.1.15). Catalysed by glycerol-3-phosphate O-acyltransferase: plsB (K7H21_26110).
- 1-Acyl-sn-glycerol 3-phosphate <=> Phosphatidate. Phosphatidate + CoA <=> 1-Acyl-sn-glycerol 3-phosphate + Acyl-CoA (R02241, EC 2.3.1.51). Catalysed by 1-acyl-sn-glycerol-3-phosphate acyltransferase: plsC (K7H21_03645).
- (S)-1-Pyrroline-5-carboxylate <=> L-Proline. L-Proline + NAD+ <=> (S)-1-Pyrroline-5-carboxylate + NADH + H+ (R01248, EC 1.5.1.2). Catalysed by pyrroline-5-carboxylate reductase: K7H21_14815, proC.
- 1,6-Anhydro-N-acetyl-beta-muramate <=> N-Acetylmuramic acid 6-phosphate. ATP + 1,6-Anhydro-N-acetyl-beta-muramate + H2O <=> ADP + N-Acetylmuramic acid 6-phosphate (R12755, EC 2.7.1.170). Catalysed by anhydro-N-acetylmuramic acid kinase: anmK (K7H21_12480).
- Prephenate <=> L-Arogenate. Oxaloacetate + L-Arogenate <=> L-Aspartate + Prephenate (R01731, EC 2.6.1.57). Catalysed by aromatic-amino-acid transaminase: tyrB.
- Benzaldehyde <=> Benzoate. Benzaldehyde + NAD+ + H2O <=> Benzoate + NADH + H+ (R01419, EC 1.2.1.28). Catalysed by benzaldehyde dehydrogenase (NAD): K7H21_13520.
- L-Ornithine <=> D-Ornithine (R00672, EC 5.1.1.10). Catalysed by amino-acid racemase: K7H21_04900.
- L-Arogenate <=> L-Phenylalanine. L-Arogenate <=> L-Phenylalanine + H2O + CO2 (R00691, EC 4.2.1.51). Catalysed by chorismate mutase / prephenate dehydratase: pheA.
- N-Acetyl-D-glucosamine <=> N-Acetyl-D-glucosamine 6-phosphate. ATP + N-Acetyl-D-glucosamine <=> ADP + N-Acetyl-D-glucosamine 6-phosphate (R01201, EC 2.7.1.59). Catalysed by N-acetylglucosamine kinase: nagK (K7H21_16805).
- L-Ornithine <=> Putrescine. L-Ornithine <=> Putrescine + CO2 (R00670, EC 4.1.1.17). Catalysed by ornithine decarboxylase: K7H21_03810.
- Nitrate <=> Nitrite. Nitrate + Hydroquinone <=> Nitrite + Quinone + H2O (R09497, EC 1.7.5.1). Catalysed by nitrate reductase / nitrite oxidoreductase, alpha subunit: K7H21_11355, K7H21_13745; nitrate reductase / nitrite oxidoreductase, beta subunit: narH; nitrate reductase gamma subunit: narI.
- UDP-glucuronate <=> UDP-D-galacturonate (R01385, EC 5.1.3.6). Catalysed by UDP-glucuronate 4-epimerase: K7H21_09400.
- UDP-alpha-D-galactose <=> UDP-alpha-D-galactofuranose (R00505, EC 5.4.99.9). Catalysed by UDP-galactopyranose mutase: glf (K7H21_09420).
- Hexadecanoic acid <=> Palmitoyl-CoA. ATP + Hexadecanoic acid + CoA <=> AMP + Palmitoyl-CoA + Diphosphate (R01280, EC 6.2.1.3). Catalysed by long-chain-fatty-acid---CoA ligase: fadD (K7H21_10935).
- Ubiquinone + NADH + H+ => Ubiquinol + NAD+. Ubiquinone + NADH + H+ + 4 H+ <=> Ubiquinol + NAD+ + 4 H+ (R11945, EC 7.1.1.2). Catalysed by NADH-quinone oxidoreductase subunit A: nuoA (K7H21_08160); NADH-quinone oxidoreductase subunit B: nuoB (K7H21_08165); NADH-quinone oxidoreductase subunit E: nuoE (K7H21_08175); NADH-quinone oxidoreductase subunit F: nuoF (K7H21_08180); NADH-quinone oxidoreductase subunit G: nuoG (K7H21_08185); NADH-quinone oxidoreductase subunit H: nuoH (K7H21_08190); NADH-quinone oxidoreductase subunit I: nuoI (K7H21_08195); NADH-quinone oxidoreductase subunit J: nuoJ (K7H21_08200); NADH-quinone oxidoreductase subunit K: nuoK (K7H21_08205); NADH-quinone oxidoreductase subunit L: nuoL (K7H21_08210); NADH-quinone oxidoreductase subunit M: nuoM (K7H21_08215); NADH-quinone oxidoreductase subunit N: nuoN (K7H21_08220); NADH-quinone oxidoreductase subunit C/D: nuoC (K7H21_08170).
- D-Ribose 5-phosphate <=> 5-Phospho-alpha-D-ribose 1-diphosphate. ATP + D-Ribose 5-phosphate <=> AMP + 5-Phospho-alpha-D-ribose 1-diphosphate (R01049, EC 2.7.6.1). Catalysed by ribose-phosphate pyrophosphokinase: prs (K7H21_02050), prs (K7H21_11235).
- 2-Oxoadipate <=> Glutaryl-CoA. 2-Oxoadipate + CoA + NAD+ <=> Glutaryl-CoA + CO2 + NADH + H+ (R01933, EC 1.2.1.-). Catalysed by dihydrolipoyl dehydrogenase: lpdA; 2-oxoglutarate dehydrogenase E2 component (dihydrolipoamide succinyltransferase): odhB.
- 3-Dehydroshikimate <=> 3,4-Dihydroxybenzoate. 3-Dehydroshikimate <=> 3,4-Dihydroxybenzoate + H2O (R01627, EC 4.2.1.118). Catalysed by 3-dehydroshikimate dehydratase: K7H21_11750.
- Malonyl-[acyl-carrier protein] + Hexadecanoyl-[acp] <=> 3-Oxostearoyl-[acp]. Hexadecanoyl-[acp] + Malonyl-[acyl-carrier protein] <=> 3-Oxostearoyl-[acp] + Acyl-carrier protein + CO2 (R07762, EC 2.3.1.179, 2.3.1.41). Catalysed by 3-oxoacyl-[acyl-carrier-protein] synthase I: fabB; 3-oxoacyl-[acyl-carrier-protein] synthase II: K7H21_05750, fabF, K7H21_26415.
- 3-Oxostearoyl-[acp] <=> (3R)-3-Hydroxyoctadecanoyl-[acyl-carrier protein]. 3-Oxostearoyl-[acp] + NADPH + H+ <=> (3R)-3-Hydroxyoctadecanoyl-[acyl-carrier protein] + NADP+ (R07763, EC 1.1.1.100). Catalysed by 3-oxoacyl-[acyl-carrier protein] reductase: fabG, K7H21_05765, K7H21_14735, K7H21_17760, K7H21_22545, K7H21_26400.
- (3R)-3-Hydroxyoctadecanoyl-[acyl-carrier protein] <=> (2E)-Octadecenoyl-[acp]. (3R)-3-Hydroxyoctadecanoyl-[acyl-carrier protein] <=> (2E)-Octadecenoyl-[acp] + H2O (R07764, EC 2.3.1.-, 4.2.1.-). Catalysed by 3-hydroxyacyl-[acyl-carrier-protein] dehydratase: fabZ.
- (2E)-Octadecenoyl-[acp] <=> Octadecanoyl-[acyl-carrier protein]. (2E)-Octadecenoyl-[acp] + NADH + H+ <=> Octadecanoyl-[acyl-carrier protein] + NAD+ (R07765, EC 1.3.1.9). Catalysed by enoyl-[acyl-carrier protein] reductase I: fabI.
- Octanoic acid <=> [Lipoyl-carrier protein E2]-N6-octanoyl-L-lysine. ATP + Octanoic acid + Lipoyl-carrier protein E2 <=> [Lipoyl-carrier protein E2]-N6-octanoyl-L-lysine + AMP + Diphosphate (R12429, EC 6.3.1.20). Catalysed by lipoate---protein ligase: lplA (K7H21_24075).
- Retinol <=> Retinal. Retinol + NAD+ <=> Retinal + NADH + H+ (R02124, EC 1.1.1.1). Catalysed by alcohol dehydrogenase: fucO (K7H21_27425); S-(hydroxymethyl)glutathione dehydrogenase / alcohol dehydrogenase: K7H21_13330; alcohol dehydrogenase, propanol-preferring: adhP (K7H21_13835).
- CoA <=> Acyl-carrier protein. CoA + Apo-[acyl-carrier protein] <=> Adenosine 3',5'-bisphosphate + Acyl-carrier protein (R01625, EC 2.7.8.7). Catalysed by holo-[acyl-carrier protein] synthase: acpS (K7H21_07015); enterobactin synthetase component D / holo-[acyl-carrier protein] synthase: entD (K7H21_20360).
- Acyl-carrier protein <=> Pantetheine 4'-phosphate. Acyl-carrier protein + H2O <=> Pantetheine 4'-phosphate + Apo-[acyl-carrier protein] (R01623, EC 3.1.4.14). Catalysed by acyl carrier protein phosphodiesterase: acpH (K7H21_21965).
- Pantetheine 4'-phosphate <=> Dephospho-CoA. Dephospho-CoA + H2O <=> Pantetheine 4'-phosphate + AMP (R03036, EC 3.6.1.9). Catalysed by nucleoside triphosphate diphosphatase: mazG (K7H21_05460).
- Acetoacetyl-CoA <=> (S)-3-Hydroxybutanoyl-CoA. (S)-3-Hydroxybutanoyl-CoA + NADP+ <=> Acetoacetyl-CoA + NADPH + H+ (R01976, EC 1.1.1.157). Catalysed by 3-hydroxybutyryl-CoA dehydrogenase: K7H21_13190.
- (S)-3-Hydroxybutanoyl-CoA <=> (R)-3-Hydroxybutanoyl-CoA (R03276, EC 5.1.2.3). Catalysed by 3-hydroxyacyl-CoA dehydrogenase / enoyl-CoA hydratase / 3-hydroxybutyryl-CoA epimerase: fadJ; 3-hydroxyacyl-CoA dehydrogenase / enoyl-CoA hydratase / 3-hydroxybutyryl-CoA epimerase / enoyl-CoA isomerase: fadB.
- 3-Oxopropanoate <=> beta-Alanine. beta-Alanine + 2-Oxoglutarate <=> 3-Oxopropanoate + L-Glutamate (R00908, EC 2.6.1.19, 2.6.1.55). Catalysed by 4-aminobutyrate aminotransferase: K7H21_01625; taurine---2-oxoglutarate transaminase: K7H21_20450.
- Propanoyl-CoA <=> Propanoyl phosphate. Propanoyl-CoA + Orthophosphate <=> Propanoyl phosphate + CoA (R00921, EC 2.3.1.222, 2.3.1.8). Catalysed by phosphate acetyltransferase: pta; phosphate propanoyltransferase: K7H21_05115; putative phosphotransacetylase: K7H21_24665.
- Propanoyl-CoA <=> (S)-Methylmalonyl-CoA. (S)-Methylmalonyl-CoA <=> Propanoyl-CoA + CO2 (R00923, EC 4.1.1.-). Catalysed by methylmalonyl-CoA decarboxylase: scpB (K7H21_04110).
- Propanoyl-CoA <=> 2-Methylacetoacetyl-CoA. Propanoyl-CoA + Acetyl-CoA <=> CoA + 2-Methylacetoacetyl-CoA (R00927, EC 2.3.1.16). Catalysed by acetyl-CoA acyltransferase: fadI, fadA.
- Propanoyl-CoA <=> Succinyl-CoA. Propanoyl-CoA + Succinate <=> Succinyl-CoA + Propanoate (R11773, EC 2.8.3.27). Catalysed by propionyl-CoA:succinyl-CoA transferase: K7H21_04105.
- 2,5-Dichloro-4-oxohex-2-enedioate <=> 2,5-Dichloro-carboxymethylenebut-2-en-4-olide. 2,5-Dichloro-carboxymethylenebut-2-en-4-olide + H2O <=> 2,5-Dichloro-4-oxohex-2-enedioate (R06835, EC 3.1.1.45). Catalysed by carboxymethylenebutenolidase: K7H21_26740.
- Fumarate <=> L-Aspartate. L-Aspartate <=> Fumarate + Ammonia (R00490, EC 4.3.1.1). Catalysed by aspartate ammonia-lyase: aspA (K7H21_25695).
- L-Glutamate <=> L-Glutamine. L-Glutamine + H2O <=> L-Glutamate + Ammonia (R00256, EC 3.5.1.2, 6.3.5.5). Catalysed by glutaminase: glsB (K7H21_15015), glsA (K7H21_19555); carbamoyl-phosphate synthase large subunit: carB; carbamoyl-phosphate synthase small subunit: carA.
- 2-Oxoglutaramate <=> 2-Oxoglutarate. 2-Oxoglutaramate + H2O <=> 2-Oxoglutarate + Ammonia (R00269, EC 3.5.1.3). Catalysed by omega-amidase: K7H21_22770.
- L-Glutamate <=> D-Glutamate (R00260, EC 5.1.1.3). Catalysed by glutamate racemase: murI (K7H21_27155).
- 2-Oxoglutarate <=> L-Glutamate. 2 L-Glutamate + NADP+ <=> L-Glutamine + 2-Oxoglutarate + NADPH + H+ (R00114, EC 1.4.1.13). Catalysed by glutamate synthase (NADPH) large chain: gltB; glutamate synthase (NADPH) small chain: gltD.
- L-Glutamate <=> (S)-1-Pyrroline-5-carboxylate. (S)-1-Pyrroline-5-carboxylate + NAD+ + 2 H2O <=> L-Glutamate + NADH + H+ (R00707, EC 1.2.1.88). Catalysed by RHH-type transcriptional regulator, proline utilization regulon repressor / proline dehydrogenase / delta 1-pyrroline-5-carboxylate dehydrogenase: putA.
- 2-Oxoglutarate <=> L-Glutamate. L-Glutamate + NAD+ + H2O <=> 2-Oxoglutarate + Ammonia + NADH + H+ (R00243, EC 1.4.1.3). Catalysed by glutamate dehydrogenase (NAD(P)+): K7H21_13265.
- Glyoxylate <=> 2-Hydroxy-3-oxopropanoate. 2 Glyoxylate <=> 2-Hydroxy-3-oxopropanoate + CO2 (R00013, EC 4.1.1.47). Catalysed by tartronate-semialdehyde synthase: gcl (K7H21_21310).
- 2-Hydroxy-3-oxopropanoate <=> 2-Dehydro-3-deoxy-D-glucarate. 2-Hydroxy-3-oxopropanoate + Pyruvate <=> 2-Dehydro-3-deoxy-D-glucarate (R03277, EC 4.1.2.20). Catalysed by 2-dehydro-3-deoxyglucarate aldolase: garL (K7H21_03145).
- Glyoxylate <=> Glycolate. Glycolate + NADP+ <=> Glyoxylate + NADPH + H+ (R00465, EC 1.1.1.79). Catalysed by glyoxylate/hydroxypyruvate/2-ketogluconate reductase: ghrB; glyoxylate/hydroxypyruvate reductase: K7H21_06370, ghrA.
- (4R)-4-Hydroxy-2-oxoglutarate <=> L-erythro-4-Hydroxyglutamate. L-erythro-4-Hydroxyglutamate + 2-Oxoglutarate <=> (4R)-4-Hydroxy-2-oxoglutarate + L-Glutamate (R05052, EC 2.6.1.1). Catalysed by aspartate aminotransferase: K7H21_17810; aspartate aminotransferase: K7H21_18025.
- L-erythro-4-Hydroxyglutamate <=> L-1-Pyrroline-3-hydroxy-5-carboxylate. L-1-Pyrroline-3-hydroxy-5-carboxylate + NAD+ + 2 H2O <=> L-erythro-4-Hydroxyglutamate + NADH + H+ (R04444, EC 1.2.1.88). Catalysed by RHH-type transcriptional regulator, proline utilization regulon repressor / proline dehydrogenase / delta 1-pyrroline-5-carboxylate dehydrogenase: putA.
- L-erythro-4-Hydroxyglutamate <=> L-1-Pyrroline-3-hydroxy-5-carboxylate. L-1-Pyrroline-3-hydroxy-5-carboxylate + NADP+ + 2 H2O <=> L-erythro-4-Hydroxyglutamate + NADPH + H+ (R04445, EC 1.2.1.88). Catalysed by RHH-type transcriptional regulator, proline utilization regulon repressor / proline dehydrogenase / delta 1-pyrroline-5-carboxylate dehydrogenase: putA.
- L-erythro-4-Hydroxyglutamate <=> L-4-Hydroxyglutamate semialdehyde. L-erythro-4-Hydroxyglutamate + NADH + H+ <=> L-4-Hydroxyglutamate semialdehyde + NAD+ + H2O (R05051, EC 1.2.1.88). Catalysed by RHH-type transcriptional regulator, proline utilization regulon repressor / proline dehydrogenase / delta 1-pyrroline-5-carboxylate dehydrogenase: putA.
- Glycolaldehyde <=> Glycolate. Glycolaldehyde + NAD+ + H2O <=> Glycolate + NADH + H+ (R01333, EC 1.2.1.21). Catalysed by lactaldehyde dehydrogenase / glycolaldehyde dehydrogenase: aldA (K7H21_13275).
- Pyridoxine <=> Pyridoxine phosphate. ATP + Pyridoxine <=> ADP + Pyridoxine phosphate (R01909, EC 2.7.1.35). Catalysed by pyridoxine kinase: pdxK (K7H21_07665), pdxY (K7H21_12500).
- Pyridoxine <=> Pyridoxine phosphate. Pyridoxine + Orthophosphate <=> Pyridoxine phosphate + H2O (R01911, EC 3.1.3.74). Catalysed by sugar-phosphatase / pyridoxal phosphatase: yigL (K7H21_26785).
- Hydroxypyruvate <=> 2-Hydroxy-3-oxopropanoate (R01394, EC 5.3.1.22). Catalysed by hydroxypyruvate isomerase: hyi (K7H21_21305).
- Glycine <=> L-2-Amino-3-oxobutanoic acid. Acetyl-CoA + Glycine <=> CoA + L-2-Amino-3-oxobutanoic acid (R00371, EC 2.3.1.29). Catalysed by glycine C-acetyltransferase: kbl (K7H21_00730).
- Glycine <=> L-Threonine. L-Threonine <=> Glycine + Acetaldehyde (R00751, EC 4.1.2.48). Catalysed by threonine aldolase: ltaE (K7H21_18360).
- L-Threonine <=> L-2-Amino-3-oxobutanoic acid. L-Threonine + NAD+ <=> L-2-Amino-3-oxobutanoic acid + NADH + H+ (R01465, EC 1.1.1.103). Catalysed by threonine 3-dehydrogenase: tdh (K7H21_00735).
- Ammonia <=> Hydroxylamine. Ammonia + NAD+ + H2O <=> Hydroxylamine + NADH + H+ (R00143, EC 1.7.99.1). Catalysed by hydroxylamine reductase: hcp (K7H21_18300).
- Ammonia <=> Carbamoyl phosphate. ATP + Ammonia + HCO3- <=> ADP + Carbamoyl phosphate + H2O (R00150, EC 2.7.2.2). Catalysed by carbamate kinase: K7H21_01140, arcC (K7H21_11180), K7H21_21240.
- Carbamoyl phosphate + Oxamate <=> Oxalureate. Carbamoyl phosphate + Oxamate <=> Orthophosphate + Oxalureate (R02937, EC 2.1.3.5). Catalysed by oxamate carbamoyltransferase: K7H21_17465; oxamate carbamoyltransferase subunit AllF: K7H21_21255; oxamate carbamoyltransferase subunit AllG: K7H21_21250; oxamate carbamoyltransferase subunit AllH: K7H21_21245.
- Pyruvate <=> (S)-Lactate. (S)-Lactate + 2 Ferricytochrome c <=> Pyruvate + 2 Ferrocytochrome c + 2 H+ (R00196, EC 1.1.2.3). Catalysed by L-lactate dehydrogenase (cytochrome): lldD (K7H21_00790).
- Acetate <=> Acetyl adenylate. ATP + Acetate <=> Diphosphate + Acetyl adenylate (R00316, EC 6.2.1.1). Catalysed by acetyl-CoA synthetase: acs.
- Acetyl adenylate <=> Acetyl-CoA. Acetyl adenylate + CoA <=> AMP + Acetyl-CoA (R00236, EC 6.2.1.1). Catalysed by acetyl-CoA synthetase: acs.
- Acetaldehyde <=> Acetate. Acetaldehyde + NADP+ + H2O <=> Acetate + NADPH + H+ (R00711, EC 1.2.1.-). Catalysed by aldehyde dehydrogenase: K7H21_06275.
- Methylphosphonate <=> alpha-D-Ribose 1-methylphosphonate 5-triphosphate. ATP + Methylphosphonate <=> alpha-D-Ribose 1-methylphosphonate 5-triphosphate + Adenine (R10185, EC 2.7.8.37). Catalysed by alpha-D-ribose 1-methylphosphonate 5-triphosphate synthase subunit PhnL: phnL (K7H21_25820); alpha-D-ribose 1-methylphosphonate 5-triphosphate synthase subunit PhnI: K7H21_25805; alpha-D-ribose 1-methylphosphonate 5-triphosphate synthase subunit PhnH: phnH (K7H21_25800); alpha-D-ribose 1-methylphosphonate 5-triphosphate synthase subunit PhnG: phnG (K7H21_25795).
- alpha-D-Ribose 1-methylphosphonate 5-triphosphate <=> alpha-D-Ribose 1-methylphosphonate 5-phosphate. alpha-D-Ribose 1-methylphosphonate 5-triphosphate + H2O <=> alpha-D-Ribose 1-methylphosphonate 5-phosphate + Diphosphate (R10186, EC 3.6.1.63). Catalysed by alpha-D-ribose 1-methylphosphonate 5-triphosphate diphosphatase: phnM (K7H21_25825).
- alpha-D-Ribose 1-methylphosphonate 5-phosphate <=> alpha-D-Ribose 1,2-cyclic phosphate 5-phosphate. alpha-D-Ribose 1-methylphosphonate 5-phosphate + S-Adenosyl-L-methionine + Reduced acceptor <=> alpha-D-Ribose 1,2-cyclic phosphate 5-phosphate + Methane + L-Methionine + 5'-Deoxyadenosine + Acceptor (R10204, EC 4.7.1.1). Catalysed by alpha-D-ribose 1-methylphosphonate 5-phosphate C-P lyase: K7H21_25810.
- alpha-D-Ribose 1,2-cyclic phosphate 5-phosphate <=> D-Ribose 1,5-bisphosphate. alpha-D-Ribose 1,2-cyclic phosphate 5-phosphate + H2O <=> D-Ribose 1,5-bisphosphate (R10205, EC 3.1.4.55). Catalysed by phosphoribosyl 1,2-cyclic phosphate phosphodiesterase: phnP (K7H21_25835).
- D-Ribose 1,5-bisphosphate <=> 5-Phospho-alpha-D-ribose 1-diphosphate. D-Ribose 1,5-bisphosphate + ATP <=> 5-Phospho-alpha-D-ribose 1-diphosphate + ADP (R06836, EC 2.7.4.23). Catalysed by ribose 1,5-bisphosphokinase: phnN (K7H21_25830).
- (S)-Lactate <=> Lactoyl-CoA. Lactoyl-CoA + Propanoate <=> (S)-Lactate + Propanoyl-CoA (R01449, EC 2.8.3.1). Catalysed by propionate CoA-transferase: K7H21_04580.
- Methylglyoxal <=> Pyruvate. Methylglyoxal + NAD+ + H2O <=> Pyruvate + NADH + H+ (R00203, EC 1.2.1.22). Catalysed by lactaldehyde dehydrogenase / glycolaldehyde dehydrogenase: aldA.
- Acetyl phosphate <=> Acetate. Acetyl phosphate + H2O <=> Acetate + Orthophosphate (R00317, EC 3.6.1.7). Catalysed by acylphosphatase: yccX (K7H21_17835).
- Pyruvate <=> Acetyl-CoA. Acetyl-CoA + Formate <=> CoA + Pyruvate (R00212, EC 2.3.1.54). Catalysed by formate C-acetyltransferase: pflB (K7H21_18150).
- Pyruvate <=> (S)-Lactate. (S)-Lactate + NAD+ <=> Pyruvate + NADH + H+ (R00703, EC 1.1.1.27). Catalysed by L-lactate dehydrogenase: K7H21_15035.
- Pyruvate <=> (R)-Lactate. (R)-Lactate + NAD+ <=> Pyruvate + NADH + H+ (R00704, EC 1.1.1.28). Catalysed by D-lactate dehydrogenase (quinone): dld (K7H21_08830); D-lactate dehydrogenase: K7H21_15535.
- Pyruvate <=> L-Cysteine. L-Cysteine + H2O <=> Hydrogen sulfide + Pyruvate + Ammonia (R00782, EC 4.4.1.1, 4.4.1.13, 4.4.1.28). Catalysed by cystathionine gamma-lyase: K7H21_03755, K7H21_11975; cysteine-S-conjugate beta-lyase: metC; cysteine-S-conjugate beta-lyase: K7H21_12600; L-cysteine desulfidase: K7H21_21690.
- L-Cystine <=> Thiocysteine. L-Cystine + H2O <=> Pyruvate + Ammonia + Thiocysteine (R02408, EC 4.4.1.1, 4.4.1.13). Catalysed by cystathionine gamma-lyase: K7H21_03755, K7H21_11975; cysteine-S-conjugate beta-lyase: metC; cysteine-S-conjugate beta-lyase: K7H21_12600.
- L-Cysteate <=> 3-Sulfopyruvate. L-Cysteate + 2-Oxoglutarate <=> 3-Sulfopyruvate + L-Glutamate (R02433, EC 2.6.1.1). Catalysed by aspartate aminotransferase: K7H21_17810; aspartate aminotransferase: K7H21_18025.
- D-Alanine <=> D-Alanyl-D-alanine. ATP + 2 D-Alanine <=> ADP + Orthophosphate + D-Alanyl-D-alanine (R01150, EC 6.3.2.4). Catalysed by D-alanine-D-alanine ligase: ddlA (K7H21_22130), K7H21_23460.
- Pyruvate <=> Mercaptopyruvate. Mercaptopyruvate + Thioredoxin <=> Hydrogen sulfide + Pyruvate + Thioredoxin disulfide (R03105, EC 2.8.1.2). Catalysed by thiosulfate/3-mercaptopyruvate sulfurtransferase: sseA (K7H21_07205).
- L-Cysteine <=> D-Cysteine (R00903, EC 5.1.1.10). Catalysed by amino-acid racemase: K7H21_04900.
- D-Cysteine <=> Pyruvate. D-Cysteine + H2O <=> Hydrogen sulfide + Ammonia + Pyruvate (R01874, EC 4.4.1.15). Catalysed by D-cysteine desulfhydrase: dcyD (K7H21_10350).
- Pyruvate <=> Acetate. Pyruvate + Ubiquinone + H2O <=> Acetate + Ubiquinol + CO2 (R03145, EC 1.2.5.1). Catalysed by pyruvate dehydrogenase (quinone): poxB (K7H21_18315).
- 3-Sulfinylpyruvate <=> 3-Sulfino-L-alanine. 3-Sulfino-L-alanine + 2-Oxoglutarate <=> 3-Sulfinylpyruvate + L-Glutamate (R02619, EC 2.6.1.1). Catalysed by aspartate aminotransferase: K7H21_17810; aspartate aminotransferase: K7H21_18025.
- L-Cysteine + [Enzyme]-cysteine <=> [Enzyme]-S-sulfanylcysteine. [Enzyme]-cysteine + L-Cysteine <=> [Enzyme]-S-sulfanylcysteine + L-Alanine (R07460, EC 2.8.1.7). Catalysed by cysteine desulfurase: K7H21_05530, iscS (K7H21_07145), nifS (K7H21_09550).
- Taurine <=> Sulfoacetaldehyde. Taurine + 2-Oxoglutarate <=> Sulfoacetaldehyde + L-Glutamate (R01684, EC 2.6.1.55). Catalysed by taurine---2-oxoglutarate transaminase: K7H21_20450.
- Sulfoacetaldehyde <=> 2-Hydroxyethanesulfonate. Sulfoacetaldehyde + NADPH + H+ <=> 2-Hydroxyethanesulfonate + NADP+ (R02600, EC 1.1.1.313). Catalysed by sulfoacetaldehyde reductase: K7H21_20455.
- Pyruvate <=> (R)-Lactate. (R)-Lactate + Quinone <=> Pyruvate + Hydroquinone (R11591, EC 1.1.5.12). Catalysed by D-lactate dehydrogenase (quinone): dld.
- Mercaptopyruvate <=> L-Cysteine. L-Cysteine + 2-Oxoglutarate <=> Mercaptopyruvate + Glutamate (R00896, EC 2.6.1.1). Catalysed by aspartate aminotransferase: K7H21_17810; aspartate aminotransferase: K7H21_18025.
- Methylglyoxal <=> Hydroxyacetone. Methylglyoxal + NADPH + H+ <=> Hydroxyacetone + NADP+ (R02528, EC 1.1.1.-). Catalysed by NADP-dependent alcohol dehydrogenase: yqhD (K7H21_03670).
- Phosphoenolpyruvate <=> Pyruvate. Nucleoside triphosphate + Pyruvate <=> NDP + Phosphoenolpyruvate (R02320, EC 2.7.1.40). Catalysed by pyruvate kinase: pyk, pykF.
- Oxaloacetate <=> L-Aspartate. L-Aspartate + H2O + Oxygen <=> Oxaloacetate + Ammonia + Hydrogen peroxide (R00357, EC 1.4.3.16). Catalysed by L-aspartate oxidase: nadB.
- Oxaloacetate <=> Pyruvate. Oxaloacetate + 2 Sodium cation <=> Pyruvate + CO2 + 2 Sodium cation (R12212, EC 7.2.4.2). Catalysed by oxaloacetate decarboxylase (Na+ extruding) subunit alpha: oadA (K7H21_02590), oadA (K7H21_23790); oxaloacetate decarboxylase (Na+ extruding) subunit gamma: K7H21_02585, K7H21_23785; carboxybiotin decarboxylase: K7H21_02595, madB (K7H21_03000), K7H21_23795.
- L-Threonine <=> L-Threonine O-3-phosphate. L-Threonine + ATP <=> L-Threonine O-3-phosphate + ADP (R06531, EC 2.7.1.177). Catalysed by L-threonine kinase: K7H21_05060.
- L-Threonine O-3-phosphate <=> D-1-Aminopropan-2-ol O-phosphate. L-Threonine O-3-phosphate <=> D-1-Aminopropan-2-ol O-phosphate + CO2 (R06530, EC 4.1.1.81). Catalysed by threonine-phosphate decarboxylase: cobD (K7H21_05055).
- 2-Oxoglutarate <=> Succinyl-CoA. 2-Oxoglutarate + CoA + NAD+ <=> Succinyl-CoA + CO2 + NADH + H+ (R08549, EC 1.2.1.105). Catalysed by 2-oxoglutarate dehydrogenase E1 component: sucA; dihydrolipoyl dehydrogenase: lpdA; 2-oxoglutarate dehydrogenase E2 component (dihydrolipoamide succinyltransferase): odhB.
